Galactose metabolism in Salmonella enterica subsp enterica serovar Enteritidis str 640631
Subsystem of AGORA2 Salmonella enterica subsp enterica serovar Enteritidis str 640631, a genome-scale metabolic model of Salmonella enterica subsp enterica serovar Enteritidis str 640631, version 2.01. It holds 12 reactions and 20 genes.

- 6-Phospho-D-galactose ⇌ D-Tagatose 6-phosphate in the cytosol. galactose-6-phosphate isomerase (EC 5.3.1.26), encoded by WP_000151703.1 or SEEE0631_RS26680. MetaNetX MNXR55526.
- Galactitol 1-phosphate + NAD+ ⇌ H+ + NADH + D-Tagatose 6-phosphate in the cytosol. Galactitol-1-phosphate dehydrogenase (EC 1.1.1.251), encoded by (WP_000844185.1 or SEEE0631_RS45460) or (SEEE0631_RS45460 or WP_000844185.1). MetaNetX MNXR2713.
- D-Galactonate → 2-Dehydro-3-deoxy-D-galactonate + H2O in the cytosol. galactonate dehydratase (EC 4.2.1.6), encoded by SEEE0631_RS26420 or SEEE0631_RS26420. MetaNetX MNXR2500.
- 2-Dehydro-3-deoxy-D-galactonate + ATP → 2-Dehydro-3-deoxy-D-galactonate 6-phosphate + ADP + H+ in the cytosol. 2-dehydro-3-deoxygalactonokinase (EC 2.7.1.58), encoded by SEEE0631_RS26410. MetaNetX MNXR33792.
- 2-Dehydro-3-deoxy-D-galactonate 6-phosphate ⇌ Glyceraldehyde 3-phosphate + Pyruvate in the cytosol. 2-dehydro-3-deoxy-6-phosphogalactonate aldolase (EC 4.1.2.21), encoded by SEEE0631_RS26415 or SEEE0631_RS45215. MetaNetX MNXR55208.
- ATP + D-Galactose → ADP + D-galactopyranose 1-phosphate + H+ in the cytosol. Galactokinase (EC 2.7.1.6), encoded by SEEE0631_RS33120 or WP_001049364.1. MetaNetX MNXR32659.
- D-galactopyranose 1-phosphate + H+ + UTP ⇌ Diphosphate + UDP-D-galactose(2-) in the cytosol. Galactose-1-Phosphate Uridylyltransferase (EC 2.7.7.10, 2.7.7.64), encoded by WP_000187473.1 or SEEE0631_RS33125. Rhea 14212; KEGG R00502; MetaNetX MNXR100014.
- UDPglucose ⇌ UDP-D-galactose(2-) in the cytosol. UDPglucose 4-Epimerase (EC 5.1.3.2), encoded by WP_001265465.1 or SEEE0631_RS33130 or SEEE0631_RS31045. KEGG R00291; MetaNetX MNXR105057.
- D-galactopyranose 1-phosphate + UDPglucose ⇌ D-Glucose 1-phosphate + UDP-D-galactose(2-) in the cytosol. UDPglucose-Hexose-1-Phosphate Uridylyltransferase (EC 2.7.7.12), no gene assigned. KEGG R00955; MetaNetX MNXR105090.
- D-Glucose 1-phosphate + H+ + UTP ⇌ Diphosphate + UDPglucose in the cytosol. UTP-Glucose-1-Phosphate Uridylyltransferase (EC 2.7.7.9), encoded by SEEE0631_RS31090 or SEEE0631_RS35850 or WP_000729450.1 or WP_000981469.1. MetaNetX MNXR69105.
- Galactitol 1-phosphate + NAD+ ⇌ L-Tagatose 6-phosphate + NADH in the cytosol. galactitol-1-phosphate:NAD+ oxidoreductase, encoded by SEEE0631_RS45460 or WP_000844185.1.
- 1,4-Lactone + H2O ⇌ 4-Hydroxyacid + H+ in the cytosol. 1,4-Lactone hydroxyacylhydrolase, encoded by WP_000560527.1.